Cysteine Metabolism in Lactobacillus buchneri CD034
Subsystem of EMBL GEMs Lactobacillus buchneri CD034, a genome-scale metabolic model of Lactobacillus buchneri CD034. It holds 9 reactions and 7 genes.
The model file names no subsystems; reactions are grouped by the subsystem or pathway that their identifiers have in BiGG, VMH, KEGG or MetaCyc, so a group may be only a fragment of its pathway.

reaction | equation | compartment | EC | gene rule | PMID
Cysteine synthase  Thiosulfate | O-Acetyl-L-serine + Reduced thioredoxin + Thiosulfate <-> Acetate + L-Cysteine + H+ + Sulfite + Oxidized thioredoxin | cytosol | 2.5.1.47, 2.5.1.49, 4.2.99.8 | - | -
Cysteine Desulfhydrase | L-Cysteine + H2O -> Hydrogen sulfide + Ammonium + Pyruvate | cytosol | 4.4.1.8 | WP_014940712.1 | -
Sulfite reductase  NADPH2 | 5 H+ + 3 NADPH + Sulfite -> 3 H2O + Hydrogen sulfide + 3 NADP+ | cytosol | 1.8.1.2 | - | -
Alanyl aminopeptidase (cys-gly) | Cys-Gly + H2O -> L-Cysteine + Glycine | cytosol | 3.4.13.18 | KE627_RS10565 [WP_013727710_1] or WP_014940392.1 | -
Sulfate adenyltransferase | ATP + GTP + H2O + Sulfate -> Adenosine 5'-phosphosulfate + GDP + Phosphate + Diphosphate | cytosol | 2.7.7.4 | tuf [WP_013727577_1] | -
Adenylyl-sulfate kinase | Adenosine 5'-phosphosulfate + ATP -> ADP + H+ + 3'-Phosphoadenylyl sulfate | cytosol | 2.7.1.25 | WP_014940872.1 | -
Phosphoadenylyl-sulfate reductase (thioredoxin) | 3'-Phosphoadenylyl sulfate + Reduced thioredoxin -> 2 H+ + Adenosine 3',5'-bisphosphate + Sulfite + Oxidized thioredoxin | cytosol | 1.8.4.8 | trxA [WP_013727328_1] | -
3',5'-bisphosphate nucleotidase | H2O + Adenosine 3',5'-bisphosphate -> AMP + Phosphate | cytosol | 3.1.3.7 | - | -
O-acetyl-L-serine sulfhydrylase | O-Acetyl-L-serine + Thiosulfate -> Acetate + S-Sulfo-L-cysteine | cytosol | 2.5.1.47 | KE627_RS09135 [WP_014939596_1] | -

Genes: WP_014940872.1, KE627_RS10565, WP_014940392.1, WP_014940712.1, trxA, tuf, KE627_RS09135